One subsystem of AGORA2 Escherichia coli PA28, a genome-scale metabolic model of Escherichia coli PA28, version 2.01: 10 reactions and 10 genes.

1. acetyl-CoA C-acyltransferase (butanoyl-CoA) (r), EC 2.3.1.16
   Acetyl-CoA + Butanoyl-CoA <-> 3-Oxohexanoyl-CoA + Coenzyme A  (cytosol)
   Genes: (ECPA28_RS02565 or ECPA28_RS10340) or (ECPA28_RS02565 or ECPA28_RS07785 or ECPA28_RS10340)

2. acetyl-CoA C-acyltransferase (hexanoyl-CoA) (r), EC 2.3.1.16
   Acetyl-CoA + Hexanoyl-CoA (n-C6:0CoA) <-> 3-Oxooctanoyl-CoA + Coenzyme A  (cytosol)
   Genes: ECPA28_RS10340 or ECPA28_RS02565

3. acetyl-CoA C-acyltransferase (octanoyl-CoA) (r), EC 2.3.1.16
   Acetyl-CoA + Octanoyl-CoA (n-C8:0CoA) <-> 3-Oxodecanoyl-CoA + Coenzyme A  (cytosol)
   Genes: ECPA28_RS10340 or ECPA28_RS02565

4. acetyl-CoA C-acyltransferase (decanoyl-CoA) (r), EC 2.3.1.16
   Acetyl-CoA + Decanoyl-CoA (n-C10:0CoA) <-> 3-Oxododecanoyl-CoA + Coenzyme A  (cytosol)
   Genes: ECPA28_RS10340 or ECPA28_RS02565

5. acetyl-CoA C-acyltransferase (dodecanoyl-CoA) (r), EC 2.3.1.16
   Acetyl-CoA + Dodecanoyl-CoA (n-C12:0CoA) <-> 3-Oxotetradecanoyl-CoA + Coenzyme A  (cytosol)
   Genes: ECPA28_RS10340 or ECPA28_RS02565

6. acetyl-CoA C-acyltransferase (tetradecanoyl-CoA) (r), EC 2.3.1.16
   Acetyl-CoA + Tetradecanoyl-CoA (n-C14:0CoA) <-> 3-oxopalmitoyl-CoA(4-) + Coenzyme A  (cytosol)
   Genes: ECPA28_RS02565 or ECPA28_RS10340

7. Acetyl Coenzyme A Acp Transacylase, EC 2.3.1.38
   acyl carrier protein + Acetyl-CoA <-> Acetyl-ACP + Coenzyme A  (cytosol)
   Genes: ECPA28_RS18170 and (ECPA28_RS18150 or ECPA28_RS18875)

8. Butyrobetainyl-CoA conversion to crotonobetainyl-CoA
   gamma-butyrobetainyl-CoA + Nicotinamide adenine dinucleotide <-> crotonobetainyl-CoA + proton + Nicotinamide adenine dinucleotide - reduced  (cytosol)

9. crotonobetainyl-CoA: carnitine CoA transferase, EC 2.8.3.21
   L-Carnitine + crotonobetainyl-CoA <-> L-Carnitinyl-CoA + crotonobetaine  (cytosol)
   Genes: ECPA28_RS24440

10. Malonyl Coenzyme A-Acp Transacylase, EC 2.3.1.85
   acyl carrier protein + Malonyl-CoA <-> Coenzyme A + Malonyl-[acyl-carrier protein]  (cytosol)
   Genes: ECPA28_RS18165 or ECPA28_RS29795 or ECPA28_RS18870

Genes: ECPA28_RS02565, ECPA28_RS10340, ECPA28_RS07785, ECPA28_RS18170, ECPA28_RS18150, ECPA28_RS18875, ECPA28_RS24440, ECPA28_RS18165, ECPA28_RS29795, ECPA28_RS18870

Subsystem: Fatty acid oxidation